Phenylalanine, tyrosine and tryptophan biosynthesis in Shewanella frigidimarina NCIMB 400
Subsystem of KBase model GCF_000014705.1, a genome-scale metabolic model of Shewanella frigidimarina NCIMB 400. It holds 19 reactions and 18 genes.
The model file names no subsystems; reactions are grouped by the subsystem or pathway that their identifiers have in BiGG, VMH, KEGG or MetaCyc, so a group may be only a fragment of its pathway.

1. ATP:shikimate 3-phosphotransferase (rxn01739_c0), EC 2.7.1.71
   ATP + Shikimate ⇌ ADP + H+ + 3-phosphoshikimate  (cytosol)
   Genes: aroK

2. Phosphoenolpyruvate:3-phosphoshikimate 5-O-(1-carboxyvinyl)-transferase (rxn02476_c0), EC 2.5.1.19
   Phosphoenolpyruvate + 3-phosphoshikimate ⇌ Phosphate + 5-O--1-Carboxyvinyl-3-phosphoshikimate  (cytosol)
   Genes: aroA

3. 5-O-(1-Carboxyvinyl)-3-phosphoshikimate phosphate-lyase (chorismate-forming) (rxn01255_c0), EC 4.2.3.5
   5-O--1-Carboxyvinyl-3-phosphoshikimate → Phosphate + Chorismate  (cytosol)
   Genes: aroC

4. Chorismate pyruvate-lyase (amino-accepting) (rxn00727_c0), EC 4.1.3.27
   L-Glutamine + Chorismate → Pyruvate + L-Glutamate + H+ + Anthranilate  (cytosol)
   Genes: SFRI_RS07325 and SFRI_RS07320

5. N-(5-Phospho-D-ribosyl)anthranilate:pyrophosphate phosphoribosyl-transferase (rxn00791_c0), EC 2.4.2.18
   Anthranilate + PRPP → PPi + H+ + N-5-phosphoribosyl-anthranilate  (cytosol)
   Genes: trpD

6. N-(5-Phospho-beta-D-ribosyl)anthranilate ketol-isomerase (rxn02508_c0), EC 5.3.1.24
   N-5-phosphoribosyl-anthranilate ⇌ 1-(2-carboxyphenylamino)-1-deoxyribulose 5-phosphate  (cytosol)
   Genes: trpCF

7. 1-(2-Carboxyphenylamino)-1-deoxy-D-ribulose-5-phosphate carboxy-lyase(cyclizing) (rxn02507_c0), EC 4.1.1.48
   H+ + 1-(2-carboxyphenylamino)-1-deoxyribulose 5-phosphate → H2O + CO2 + Indoleglycerol phosphate  (cytosol)
   Genes: trpCF

8. (1S,2R)-1-C-(indol-3-yl)glycerol 3-phosphate D-glyceraldehyde-3-phosphate-lyase (rxn01682_c0), EC 4.1.2.8, 4.2.1.20
   Indoleglycerol phosphate ⇌ Glyceraldehyde3-phosphate + indol  (cytosol)
   Genes: trpB and trpA

9. L-serine hydro-lyase (adding indole; L-tryptophan-forming) (rxn00474_c0), EC 4.2.1.122, 4.2.1.20
   L-Serine + indol → H2O + L-Tryptophan  (cytosol)
   Genes: trpB and trpA

10. chorismate pyruvate-lyase (amino-accepting; anthranilate-forming) (rxn00726_c0), EC 4.1.3.27
   NH3 + Chorismate → H2O + Pyruvate + H+ + Anthranilate  (cytosol)
   Genes: SFRI_RS07325 and SFRI_RS07320

11. Chorismate pyruvatemutase (rxn01256_c0), EC 5.4.99.5
   Chorismate → Prephenate  (cytosol)

12. Prephenate:NAD+ oxidoreductase(decarboxylating) (rxn01268_c0), EC 1.3.1.12
   NAD + Prephenate → NADH + CO2 + p-hydroxyphenylpyruvate  (cytosol)
   Genes: tyrA

13. Prephenate:NADP+ oxidoreductase(decarboxylating) (rxn01269_c0), EC 1.3.1.13
   NADP + Prephenate → NADPH + CO2 + p-hydroxyphenylpyruvate  (cytosol)
   Genes: tyrA

14. prephenate hydro-lyase (decarboxylating; phenylpyruvate-forming) (rxn01000_c0), EC 4.2.1.51, 4.2.1.91
   H+ + Prephenate → H2O + CO2 + Phenylpyruvate  (cytosol)
   Genes: pheA

15. L-arogenate:2-oxoglutarate aminotransferase (rxn01270_c0), EC 2.6.1.57, 2.6.1.78
   Oxaloacetate + Pretyrosine ⇌ L-Aspartate + Prephenate  (cytosol)
   Genes: SFRI_RS10405

16. Shikimate:NADP+ 3-oxidoreductase (rxn01740_c0), EC 1.1.1.25, 1.1.1.282
   NADP + Shikimate ⇌ NADPH + H+ + 3-Dehydroshikimate  (cytosol)
   Genes: aroE

17. Phosphoenolpyruvate:D-erythrose-4-phosphate C-(1-carboxyvinyl)transferase (phosphate hydrolysing, 2-carboxy-2-oxoethyl-forming) (rxn01332_c0), EC 2.5.1.54, 4.1.2.15
   H2O + Phosphoenolpyruvate + D-Erythrose4-phosphate → Phosphate + DAHP  (cytosol)
   Genes: pheA and SFRI_RS15075 and aroG and SFRI_RS11840

18. 2-Dehydro-3-deoxy-D-arabino-heptonate 7-phosphate phosphate-lyase (cyclyzing) (rxn02212_c0), EC 4.2.3.4
   DAHP → Phosphate + 5-Dehydroquinate  (cytosol)
   Genes: aroB

19. 3-Dehydroquinate hydro-lyase (rxn02213_c0), EC 4.2.1.10
   5-Dehydroquinate → H2O + 3-Dehydroshikimate  (cytosol)
   Genes: aroQ

Genes: trpB, trpA, aroK, tyrA, aroB, SFRI_RS07325, SFRI_RS07320, aroE, pheA, aroC, SFRI_RS10405, trpCF, trpD, aroA, aroQ, SFRI_RS15075, aroG, SFRI_RS11840